Pathway: Lipoic acid metabolism - Streptococcus pneumoniae SPN034183 (serotype 3)
KEGG pathway spnu00785
Organism: Streptococcus pneumoniae SPN034183 (serotype 3) (Prokaryotes > Bacteria > Bacilli > Streptococcus)
Derived from the reference map by orthology, which does not show that the pathway is active here.
Class: Metabolism > Metabolism of cofactors and vitamins

Pyruvate oxidation, pyruvate => acetyl-CoA (module M00307, complete in this genome):
1. Pyruvate + Thiamin diphosphate => 2-(alpha-Hydroxyethyl)thiamine diphosphate. Pyruvate + Thiamin diphosphate <=> 2-(alpha-Hydroxyethyl)thiamine diphosphate + CO2 (R00014, EC 1.2.4.1). Catalysed by pyruvate dehydrogenase E1 component subunit alpha: pdhA (SPN034183_10480); pyruvate dehydrogenase E1 component subunit beta: pdhB (SPN034183_10470).
2. 2-(alpha-Hydroxyethyl)thiamine diphosphate + Enzyme N6-(lipoyl)lysine <=> [Dihydrolipoyllysine-residue acetyltransferase] S-acetyldihydrolipoyllysine + Thiamin diphosphate (R03270, EC 1.2.4.1). Catalysed by pyruvate dehydrogenase E1 component subunit alpha: pdhA; pyruvate dehydrogenase E1 component subunit beta: pdhB.
3. [Dihydrolipoyllysine-residue acetyltransferase] S-acetyldihydrolipoyllysine => Acetyl-CoA + Enzyme N6-(dihydrolipoyl)lysine. Acetyl-CoA + Enzyme N6-(dihydrolipoyl)lysine <=> CoA + [Dihydrolipoyllysine-residue acetyltransferase] S-acetyldihydrolipoyllysine (R02569, EC 2.3.1.12). Catalysed by pyruvate dehydrogenase E2 component (dihydrolipoyllysine-residue acetyltransferase): acoC (SPN034183_10460).
- Alternative to steps 1-3: Pyruvate => Acetyl-CoA. Pyruvate + CoA + NAD+ <=> Acetyl-CoA + CO2 + NADH + H+ (R00209, EC 1.2.1.104). Catalysed by pyruvate dehydrogenase E1 component subunit alpha: pdhA; pyruvate dehydrogenase E1 component subunit beta: pdhB; dihydrolipoyl dehydrogenase: acoL (SPN034183_10450); pyruvate dehydrogenase E2 component (dihydrolipoyllysine-residue acetyltransferase): acoC.
4. Enzyme N6-(dihydrolipoyl)lysine <=> Enzyme N6-(lipoyl)lysine. Enzyme N6-(dihydrolipoyl)lysine + NAD+ <=> Enzyme N6-(lipoyl)lysine + NADH + H+ (R07618, EC 1.8.1.4). Catalysed by dihydrolipoyl dehydrogenase: acoL.

Further reactions:
- Dihydrolipoylprotein <=> Lipoylprotein. Dihydrolipoylprotein + NAD+ <=> Lipoylprotein + NADH + H+ (R03815, EC 1.8.1.4). Catalysed by dihydrolipoyl dehydrogenase: acoL.

Other genes on the map:
- SPN034183_10440: putative lipoate-protein ligase

Modules complete in this genome:
- Pyruvate oxidation, pyruvate => acetyl-CoA (M00307)
